Organism: Homo sapiens
Category: Metabolic

## Description
A triglyceride (TG, triacylglycerol, TAG, or triacylglyceride) is an ester derived from glycerol and three fatty acids. Triglycerides are the main constituents of body fat in humans and other animals, as well as vegetable fat. They are also present in the blood to enable the bidirectional transference of adipose fat and blood glucose from the liver, and are a major component of human skin oils. (Wikipedia) De novo biosynthesis of triglycerides is also known as the phosphatidic acid pathway, and it is mainly associated with the liver and adipose tissue. All membrane-localized enzymes are coloured dark green in the image. First, dihydroxyacetone phosphate (or glycerone phosphate) from glycolysis is used by the cytosolic enzyme glycerol-3-phosphate dehydrogenase [NAD(+)] to synthesize sn-glycerol 3-phosphate. Second, the mitochondrial outer membrane enzyme glycerol-3-phosphate acyltransferase esterifies an acyl-group to the sn-1 position of sn-glycerol 3-phosphate to form 1-acyl-sn-glycerol 3-phosphate (lysophosphatidic acid or LPA). The next three steps are localized to the endoplasmic reticulum membrane. The enzyme 1-acyl-sn-glycerol-3-phosphate acyltransferase converts LPA into phosphatidic acid (1,2-diacyl-sn-glycerol 3-phosphate) by esterifying an acyl-group to the sn-2 position of the glycerol backbone. Next, magnesium-dependent phosphatidate phosphatase catalyzes the conversion of phosphatidic acid into diacylglycerol. Last, the enzyme diacylglycerol O-acyltransferase synthesizes triacylglycerol from diacylglycerol and a fatty acyl-CoA.

## Reactions and transport
1. NADH + Dihydroxyacetone phosphate + Hydrogen Ion => NAD + Glycerol 3-phosphate; enzyme: Glycerol-3-phosphate dehydrogenase [NAD(+)], cytoplasmic (GPD1)
2. Octanoyl-CoA + Glycerol 3-phosphate => Coenzyme A + LPA(8:0/0:0); enzyme: Glycerol-3-phosphate acyltransferase 1, mitochondrial (GPAM)
3. LPA(8:0/0:0) + Isotetracosanoyl-CoA => Coenzyme A + PA(8:0/i-24:0); enzyme: 1-acyl-sn-glycerol-3-phosphate acyltransferase alpha (AGPAT1)
4. Water + PA(8:0/i-24:0) => DG(8:0/i-24:0/0:0) + Phosphate; enzyme: Phosphatidate phosphatase LPIN1 (LPIN1)
5. Isopentadecanoyl-CoA + DG(8:0/i-24:0/0:0) => Coenzyme A + TG(8:0/i-24:0/i-15:0); enzyme: Diacylglycerol O-acyltransferase 1 (DGAT1)

## Linked pathways
Glycolysis via Dihydroxyacetone phosphate

## Proteins
Glycerol-3-phosphate acyltransferase 1, mitochondrial (GPAM, Q9HCL2); Glycerol-3-phosphate dehydrogenase [NAD(+)], cytoplasmic (GPD1, P21695); 1-acyl-sn-glycerol-3-phosphate acyltransferase alpha (AGPAT1, Q99943); Diacylglycerol O-acyltransferase 1 (DGAT1, O75907); Phosphatidate phosphatase LPIN1 (LPIN1, Q14693)

## Metabolites
Coenzyme A; DG(8:0/i-24:0/0:0); Dihydroxyacetone phosphate; Glycerol 3-phosphate; Hydrogen Ion; Isopentadecanoyl-CoA; Isotetracosanoyl-CoA; LPA(8:0/0:0); NAD; NADH; Octanoyl-CoA; PA(8:0/i-24:0); Phosphate; TG(8:0/i-24:0/i-15:0); Water

## References
PMID 18238778, PMID 21873652, PMID 16214399, PMID 8944226, PMID 24549054, PMID 7772607, PMID 14702039, PMID 17974005

Pathway: De Novo Triacylglycerol Biosynthesis TG(8:0/i-24:0/i-15:0) (SMP0037856, PW038759)